A KEGG organism pathway
Organism: Rhizobium jaguaris (Prokaryotes > Bacteria > Alphaproteobacteria > Rhizobium)
Projected from a reference pathway through KEGG orthologs, so not all of it need apply to this organism.

Reaction sequence 1:
1) D-Fructose 6-phosphate => D-Glucosamine 6-phosphate. L-Glutamine + D-Fructose 6-phosphate <=> L-Glutamate + D-Glucosamine 6-phosphate (R00768, EC 2.6.1.16). Catalysed by glutamine---fructose-6-phosphate transaminase (isomerizing): glmS (CCGE525_10125), CCGE525_21300, CCGE525_23410, CCGE525_32550, glmS (CCGE525_36285).
2) D-Glucosamine 6-phosphate => alpha-D-Glucosamine 1-phosphate. alpha-D-Glucosamine 1-phosphate <=> D-Glucosamine 6-phosphate (R02060, EC 5.4.2.10). Catalysed by phosphoglucosamine mutase: CCGE525_16870.
3) alpha-D-Glucosamine 1-phosphate => N-Acetyl-alpha-D-glucosamine 1-phosphate. Acetyl-CoA + alpha-D-Glucosamine 1-phosphate <=> CoA + N-Acetyl-alpha-D-glucosamine 1-phosphate (R05332, EC 2.3.1.157). Catalysed by bifunctional UDP-N-acetylglucosamine pyrophosphorylase / glucosamine-1-phosphate N-acetyltransferase: glmU (CCGE525_10120).
4) N-Acetyl-alpha-D-glucosamine 1-phosphate => UDP-N-acetyl-alpha-D-glucosamine. UTP + N-Acetyl-alpha-D-glucosamine 1-phosphate <=> Diphosphate + UDP-N-acetyl-alpha-D-glucosamine (R00416, EC 2.7.7.23). Catalysed by bifunctional UDP-N-acetylglucosamine pyrophosphorylase / glucosamine-1-phosphate N-acetyltransferase: glmU.
5) UDP-N-acetyl-alpha-D-glucosamine => UDP-N-acetyl-3-(1-carboxyvinyl)-D-glucosamine. Phosphoenolpyruvate + UDP-N-acetyl-alpha-D-glucosamine <=> UDP-N-acetyl-3-(1-carboxyvinyl)-D-glucosamine + Orthophosphate (R00660, EC 2.5.1.7). Catalysed by UDP-N-acetylglucosamine 1-carboxyvinyltransferase: murA (CCGE525_18450), murA (CCGE525_31135).
6) UDP-N-acetyl-3-(1-carboxyvinyl)-D-glucosamine => UDP-N-acetylmuramate. UDP-N-acetylmuramate + NAD+ <=> UDP-N-acetyl-3-(1-carboxyvinyl)-D-glucosamine + NADH + H+ (R03191, EC 1.3.1.98). Catalysed by UDP-N-acetylmuramate dehydrogenase: murB (CCGE525_12885). Alternatively: UDP-N-acetylmuramate + NADP+ <=> UDP-N-acetyl-3-(1-carboxyvinyl)-D-glucosamine + NADPH + H+ (R03192, EC 1.3.1.98). Catalysed by UDP-N-acetylmuramate dehydrogenase: murB.

Reaction sequence 2:
1) alpha-D-Glucose => alpha-D-Glucose 6-phosphate. ATP + alpha-D-Glucose <=> ADP + alpha-D-Glucose 6-phosphate (R01786, EC 2.7.1.2). Catalysed by glucokinase: CCGE525_01345; glucokinase: CCGE525_24440. Alternatively: Polyphosphate + alpha-D-Glucose <=> Polyphosphate + alpha-D-Glucose 6-phosphate (R02189, EC 2.7.1.63). Catalysed by polyphosphate glucokinase: CCGE525_28360.
2) alpha-D-Glucose 6-phosphate => D-Glucose 1-phosphate. D-Glucose 1-phosphate <=> alpha-D-Glucose 6-phosphate (R00959, EC 5.4.2.2). Catalysed by phosphoglucomutase: CCGE525_17790.
3) D-Glucose 1-phosphate => UDP-glucose. UTP + D-Glucose 1-phosphate <=> Diphosphate + UDP-glucose (R00289, EC 2.7.7.9). Catalysed by UTP--glucose-1-phosphate uridylyltransferase: galU (CCGE525_17500), CCGE525_29420.

Reaction sequence 3:
1) UDP-glucose => UDP-glucuronate. UDP-glucose + H2O + 2 NAD+ <=> UDP-glucuronate + 2 NADH + 2 H+ (R00286, EC 1.1.1.22). Catalysed by UDPglucose 6-dehydrogenase: CCGE525_16125, CCGE525_26880.
2) UDP-glucuronate => UDP-D-xylose. UDP-glucuronate <=> UDP-D-xylose + CO2 (R01384, EC 4.1.1.35). Catalysed by UDP-glucuronate decarboxylase: CCGE525_01070, CCGE525_24315.
3) UDP-D-xylose <=> UDP-L-arabinose. UDP-L-arabinose <=> UDP-D-xylose (R01473, EC 5.1.3.5). Catalysed by UDP-arabinose 4-epimerase: galE (CCGE525_01065), galE (CCGE525_24320).

Reaction sequence 4:
1) GDP-mannose => GDP-4-dehydro-6-deoxy-D-mannose. GDP-mannose <=> GDP-4-dehydro-6-deoxy-D-mannose + H2O (R00888, EC 4.2.1.47). Catalysed by GDPmannose 4,6-dehydratase: gmd (CCGE525_26935).
2) GDP-4-dehydro-6-deoxy-D-mannose => GDP-6-deoxy-D-mannose. GDP-6-deoxy-D-mannose + NAD+ <=> GDP-4-dehydro-6-deoxy-D-mannose + NADH + H+ (R03397, EC 1.1.1.281). Catalysed by GDP-4-dehydro-6-deoxy-D-mannose reductase: CCGE525_26930. Alternatively: GDP-6-deoxy-D-mannose + NADP+ <=> GDP-4-dehydro-6-deoxy-D-mannose + NADPH + H+ (R03399, EC 1.1.1.281). Catalysed by GDP-4-dehydro-6-deoxy-D-mannose reductase: CCGE525_26930.

Reaction sequence 5:
1) UDP-glucose <=> UDP-alpha-D-galactose (R00291, EC 5.1.3.2). Catalysed by UDP-glucose 4-epimerase: galE (CCGE525_03930), galE (CCGE525_21610), CCGE525_26885.
2) UDP-alpha-D-galactose <=> UDP-alpha-D-galactofuranose (R00505, EC 5.4.99.9). Catalysed by UDP-galactopyranose mutase: glf (CCGE525_12105).

Reaction sequence 6 (genes listed for only part of it):
1) D-Ribulose 5-phosphate => D-Arabinose 5-phosphate. D-Arabinose 5-phosphate <=> D-Ribulose 5-phosphate (R01530, EC 5.3.1.13). Catalysed by arabinose-5-phosphate isomerase: CCGE525_17490.
2) D-Arabinose 5-phosphate => 3-Deoxy-D-manno-octulosonate 8-phosphate. 3-Deoxy-D-manno-octulosonate 8-phosphate + Orthophosphate <=> Phosphoenolpyruvate + D-Arabinose 5-phosphate + H2O (R03254, EC 2.5.1.55). Catalysed by 2-dehydro-3-deoxyphosphooctonate aldolase (KDO 8-P synthase): CCGE525_09860.
3) 3-Deoxy-D-manno-octulosonate 8-phosphate => 3-Deoxy-D-manno-octulosonate. Reaction R03350. No gene is listed for this step.
4) 3-Deoxy-D-manno-octulosonate => CMP-3-deoxy-D-manno-octulosonate. CTP + 3-Deoxy-D-manno-octulosonate <=> Diphosphate + CMP-3-deoxy-D-manno-octulosonate (R03351, EC 2.7.7.38). Catalysed by 3-deoxy-manno-octulosonate cytidylyltransferase (CMP-KDO synthetase): CCGE525_00685.

Reaction sequence 7 (genes listed for only part of it):
1) Sedoheptulose 7-phosphate <=> D-glycero-alpha-D-manno-Heptose 7-phosphate (R09769, EC 5.3.1.28). Catalysed by D-sedoheptulose 7-phosphate isomerase: CCGE525_26850.
2) D-glycero-alpha-D-manno-Heptose 7-phosphate => D-glycero-alpha-D-manno-Heptose 1,7-bisphosphate. D-glycero-alpha-D-manno-Heptose 7-phosphate + ATP <=> D-glycero-alpha-D-manno-Heptose 1,7-bisphosphate + ADP (R09770, EC 2.7.1.168). Catalysed by D-glycero-alpha-D-manno-heptose-7-phosphate kinase: CCGE525_26860.
3) D-glycero-alpha-D-manno-Heptose 1,7-bisphosphate => D-glycero-alpha-D-manno-Heptose 1-phosphate. D-glycero-alpha-D-manno-Heptose 1,7-bisphosphate + H2O <=> D-glycero-alpha-D-manno-Heptose 1-phosphate + Orthophosphate (R09771, EC 3.1.3.83). Catalysed by D-glycero-D-manno-heptose 1,7-bisphosphate phosphatase: CCGE525_26845.
4) D-glycero-alpha-D-manno-Heptose 1-phosphate => GDP-D-glycero-alpha-D-manno-heptose. Reaction R09772. No gene is listed for this step.

Reaction sequence 8 (genes listed for only part of it):
1) D-Fructose 6-phosphate <=> D-Mannose 6-phosphate. Reaction R00772. No gene is listed for this step.
2) D-Mannose 6-phosphate <=> D-Mannose 1-phosphate (R01818, EC 5.4.2.8). Catalysed by phosphomannomutase: CCGE525_01820.
3) D-Mannose 1-phosphate => GDP-mannose. GTP + D-Mannose 1-phosphate <=> Diphosphate + GDP-mannose (R00885, EC 2.7.7.13). Catalysed by mannose-1-phosphate guanylyltransferase: CCGE525_17745.
4) GDP-mannose => GDP-4-dehydro-6-deoxy-D-mannose. Reaction R00888 (gmd), as in step 1 of reaction sequence 4.
5) GDP-4-dehydro-6-deoxy-D-mannose => GDP-4-amino-4,6-dideoxy-alpha-D-mannose. Reaction R10460. No gene is listed for this step.

Reaction sequence 9 (genes listed for only part of it):
1) 1,6-Anhydro-N-acetyl-beta-muramate => N-Acetylmuramic acid 6-phosphate. ATP + 1,6-Anhydro-N-acetyl-beta-muramate + H2O <=> ADP + N-Acetylmuramic acid 6-phosphate (R12755, EC 2.7.1.170). Catalysed by anhydro-N-acetylmuramic acid kinase: CCGE525_31095.
2) N-Acetylmuramic acid 6-phosphate => N-Acetylmuramate. Reaction R11785. No gene is listed for this step.
3) N-Acetylmuramate => N-Acetylmuramic acid alpha-1-phosphate. N-Acetylmuramate + ATP <=> N-Acetylmuramic acid alpha-1-phosphate + ADP (R11024, EC 2.7.1.221). Catalysed by N-acetylmuramate 1-kinase: tsaE (CCGE525_00170).
4) N-Acetylmuramic acid alpha-1-phosphate => UDP-N-acetylmuramate. N-Acetylmuramic acid alpha-1-phosphate + UTP <=> UDP-N-acetylmuramate + Diphosphate (R11025, EC 2.7.7.99). Catalysed by N-acetyl-alpha-D-muramate 1-phosphate uridylyltransferase: CCGE525_00165.

Reaction sequence 10 (genes listed for only part of it):
1) UDP-N-acetyl-alpha-D-glucosamine => UDP-N-acetyl-2-amino-2-deoxy-D-glucuronate. UDP-N-acetyl-alpha-D-glucosamine + 2 NAD+ + H2O <=> UDP-N-acetyl-2-amino-2-deoxy-D-glucuronate + 2 NADH + 2 H+ (R00421, EC 1.1.1.136). Catalysed by UDP-N-acetyl-D-glucosamine/UDP-N-acetyl-D-galactosamine dehydrogenase: CCGE525_21630.
2) UDP-N-acetyl-2-amino-2-deoxy-D-glucuronate <=> UDP-N-acetyl-D-galactosaminuronic acid. Reaction R08706. No gene is listed for this step.
3) From the substrate of step 1: UDP-N-acetyl-alpha-D-glucosamine <=> UDP-N-acetyl-D-galactosamine. Reaction R00418. No gene is listed for this step.
4) UDP-N-acetyl-D-galactosamine => UDP-N-acetyl-D-galactosaminuronic acid. UDP-N-acetyl-D-galactosamine + 2 NAD+ + H2O <=> UDP-N-acetyl-D-galactosaminuronic acid + 2 NADH + 2 H+ (R06894, EC 1.1.1.-). Catalysed by UDP-N-acetyl-D-glucosamine/UDP-N-acetyl-D-galactosamine dehydrogenase: CCGE525_21630.

Reaction sequence 11 (genes listed for only part of it):
1) UDP-N-acetyl-alpha-D-glucosamine => UDP-2-acetamido-4-dehydro-2,6-dideoxyglucose. Reaction R10266. No gene is listed for this step.
2) UDP-2-acetamido-4-dehydro-2,6-dideoxyglucose => UDP-2-acetamido-2,6-dideoxy-alpha-D-glucose. UDP-2-acetamido-4-dehydro-2,6-dideoxyglucose + NADPH + H+ <=> UDP-2-acetamido-2,6-dideoxy-alpha-D-glucose + NADP+ (R12556, EC 1.1.1.426). Catalysed by UDP-N-acetyl-alpha-D-quinovosamine dehydrogenase: CCGE525_21635. Alternatively: UDP-2-acetamido-4-dehydro-2,6-dideoxyglucose + NADH + H+ <=> UDP-2-acetamido-2,6-dideoxy-alpha-D-glucose + NAD+ (R12760, EC 1.1.1.426). Catalysed by UDP-N-acetyl-alpha-D-quinovosamine dehydrogenase: CCGE525_21635.

Further reactions:
Sedoheptulose 7-phosphate <=> D-glycero-beta-D-manno-Heptose 7-phosphate (R05645, EC 5.3.1.28). Catalysed by D-sedoheptulose 7-phosphate isomerase: CCGE525_26850.
D-glycero-beta-D-manno-Heptose 1,7-bisphosphate => D-glycero-beta-D-manno-Heptose 1-phosphate. D-glycero-beta-D-manno-Heptose 1,7-bisphosphate + H2O <=> D-glycero-beta-D-manno-Heptose 1-phosphate + Orthophosphate (R05647, EC 3.1.3.82). Catalysed by D-glycero-D-manno-heptose 1,7-bisphosphate phosphatase: CCGE525_26845.
dTDP-4-oxo-6-deoxy-D-glucose <=> dTDP-4-dehydro-beta-L-rhamnose (R06514, EC 5.1.3.13). Catalysed by dTDP-4-dehydrorhamnose 3,5-epimerase: rfbC (CCGE525_21660).
D-Glucose 1-phosphate => ADP-glucose. ATP + D-Glucose 1-phosphate <=> Diphosphate + ADP-glucose (R00948, EC 2.7.7.27). Catalysed by glucose-1-phosphate adenylyltransferase: glgC (CCGE525_17780).
alpha-D-Glucose 6-phosphate <=> D-Fructose 6-phosphate (R13199, EC 5.3.1.9). Catalysed by glucose-6-phosphate isomerase: CCGE525_03495.
UDP-glucose => UDP-6-sulfoquinovose. UDP-glucose + Sulfite <=> UDP-6-sulfoquinovose + H2O (R05775, EC 3.13.1.1). Catalysed by UDP-sulfoquinovose synthase: CCGE525_16925.
UDP-L-arabinose <=> UDP-L-arabinofuranose (R09009, EC 5.4.99.9). Catalysed by UDP-galactopyranose mutase: glf.
N-Acetyl-D-glucosamine => N-Acetyl-alpha-D-glucosamine 1-phosphate. N-Acetyl-D-glucosamine + ATP <=> N-Acetyl-alpha-D-glucosamine 1-phosphate + ADP (R08968, EC 2.7.1.162, 2.7.1.-). Catalysed by N-acetylmuramate 1-kinase: tsaE.
D-Fructose => D-Fructose 6-phosphate. ATP + D-Fructose <=> ADP + D-Fructose 6-phosphate (R00760, EC 2.7.1.4). Catalysed by fructokinase: CCGE525_03490.

The pathway described above: Biosynthesis of nucleotide sugars - Rhizobium jaguaris
KEGG pathway rjg01250
Class: Pathway map

Modules complete in this genome:
UDP-Glc biosynthesis, Glc => UDP-Glc (M00549)
UDP-GlcNAc biosynthesis, prokaryotes, Fru-6P => UDP-GlcNAc (M00909)
UDP-MurNAc biosynthesis, Fru-6P => UDP-MurNAc (M00995)
UDP-Xyl/L-Ara biosynthesis, UDP-Glc => UDP-Xyl => UDP-L-Ala (M00997)
UDP-Galf biosynthesis, UDP-Glc => UDP-Galf (M01004)
GDP-D-Rha biosynthesis, GDP-Man => GDP-D-Rha (M01018)
